Cardiolipin Biosynthesis CL(a-13:0/i-20:0/a-25:0/i-21:0)[rac] (SMP0476492)

Organism: Homo sapiens
Category: Metabolite Pathway / Metabolic

Summary
Cardiolipin (CL) is an important component of the inner mitochondrial membrane where it constitutes about 20% of the total lipid composition. It is essential for the optimal function of numerous enzymes that are involved in mitochondrial energy metabolism (Wikipedia). Cardiolipin biosynthesis occurs mainly in the mitochondria, but there also exists an alternative synthesis route for CDP-diacylglycerol that takes place in the endoplasmic reticulum. This second route may supplement this pathway. All membrane-localized enzymes are coloured dark green in the image. First, dihydroxyacetone phosphate (or glycerone phosphate) from glycolysis is used by the cytosolic enzyme glycerol-3-phosphate dehydrogenase [NAD(+)] to synthesize sn-glycerol 3-phosphate. Second, the mitochondrial outer membrane enzyme glycerol-3-phosphate acyltransferase esterifies an acyl-group to the sn-1 position of sn-glycerol 3-phosphate to form 1-acyl-sn-glycerol 3-phosphate (lysophosphatidic acid or LPA). Third, the enzyme 1-acyl-sn-glycerol-3-phosphate acyltransferase converts LPA into phosphatidic acid (PA or 1,2-diacyl-sn-glycerol 3-phosphate) by esterifying an acyl-group to the sn-2 position of the glycerol backbone. PA is then transferred to the inner mitochondrial membrane to continue cardiolipin synthesis. Fourth, magnesium-dependent phosphatidate cytidylyltransferase catalyzes the conversion of PA into CDP-diacylglycerol. Fifth, CDP-diacylglycerol--glycerol-3-phosphate 3-phosphatidyltransferase synthesizes phosphatidylglycerophosphate (PGP). Sixth, phosphatidylglycerophosphatase and protein-tyrosine phosphatase dephosphorylates PGP to form phosphatidylglycerol (PG). Last, cardiolipin synthase catalyzes the synthesis of cardiolipin by transferring a phosphatidyl group from a second CDP-diacylglycerol to PG. It requires a divalent metal cation cofactor.

Proteins
Glycerol-3-phosphate dehydrogenase [NAD(+)], cytoplasmic (GPD1, P21695); 1-Acyl-sn-glycerol-3-phosphate acyltransferase epsilon (AGPAT5, Q9NUQ2); Phosphatidate cytidylyltransferase 2 (CDS2, O95674); CDP-diacylglycerol--glycerol-3-phosphate 3-phosphatidyltransferase, mitochondrial (PGS1, Q32NB8); Phosphatidylglycerophosphatase and protein-tyrosine phosphatase 1 (PTPMT1, Q8WUK0); Cardiolipin synthase (CRLS1, Q9UJA2); Glycerol-3-phosphate acyltransferase

Genes in the diagram
GPAM

Metabolites
Anteisotridecanoyl-CoA; CDP-DG(a-13:0/i-20:0); CDP-DG(a-25:0/i-21:0); Coenzyme A; Cytidine monophosphate; Cytidine triphosphate; Dihydroxyacetone phosphate; Glycerol 3-phosphate; Hydrogen Ion; Isoeicosanoyl-CoA; LysoPA(a-13:0/0:0); NAD; NADH; PA(a-13:0/i-20:0); PG(16:0/16:0); PGP(a-13:0/i-20:0); Phosphate; Pyrophosphate; Water

Reactions among these elements
1. Dihydroxyacetone phosphate + NADH => Glycerol 3-phosphate + NAD; catalysed by Glycerol-3-phosphate dehydrogenase [NAD(+)], cytoplasmic (GPD1)
2. Anteisotridecanoyl-CoA + Glycerol 3-phosphate => Coenzyme A + LysoPA(a-13:0/0:0); catalysed by Glycerol-3-phosphate acyltransferase (GPAM)
3. LysoPA(a-13:0/0:0) + Isoeicosanoyl-CoA => PA(a-13:0/i-20:0) + Coenzyme A; catalysed by 1-Acyl-sn-glycerol-3-phosphate acyltransferase epsilon (AGPAT5)
4. Cytidine triphosphate + PA(a-13:0/i-20:0) => Pyrophosphate + CDP-DG(a-13:0/i-20:0); catalysed by Phosphatidate cytidylyltransferase 2 (CDS2)
5. CDP-DG(a-13:0/i-20:0) + Glycerol 3-phosphate => PGP(a-13:0/i-20:0) + Cytidine monophosphate; catalysed by CDP-diacylglycerol--glycerol-3-phosphate 3-phosphatidyltransferase, mitochondrial (PGS1)

References
PMID 16678169, PMID 21173190, PMID 22409430, PMID 24549054, PMID 7772607, PMID 14702039, PMID 17974005